Pathway: Biosynthesis of amino acids - Vibrio ostreae
KEGG pathway vos01230
Organism: Vibrio ostreae (Prokaryotes > Bacteria > other Gammaproteobacteria > Vibrio)
Derived from the reference map by orthology, which does not show that the pathway is active here.
Only part of this genome's gene assignments is listed here.
Class: Pathway map

This map presents a modular architecture of the biosynthesis pathways of twenty amino acids, which may be viewed as consisting of the core part and its extensions. The core part is the KEGG module for conversion of three-carbon compounds from glyceraldehyde-3P to pyruvate, together with the pathways around serine and glycine. This KEGG module is the most conserved one in the KEGG MODULE database and is found in almost all the completely sequenced genomes. The extensions are the pathways containing the reaction modules RM001, RM033, RM032, and RM002 for biosynthesis of branched-chain amino acids (left) and basic amino acids (bottom), and the pathways for biosynthesis of histidine and aromatic amino acids (top right). It is interesting to note that the so-called essential amino acids that cannot be synthesized in human and other organisms generally appear in these extensions. Furthermore, the bottom extension of basic amino acids appears to be most divergent containing multiple pathways for lysine biosynthesis and multiple gene sets for arginine biosynthesis.

## Valine/isoleucine biosynthesis, pyruvate => valine / 2-oxobutanoate => isoleucine (module M00019, complete in this genome)
1. Pyruvate => (S)-2-Acetolactate. (S)-2-Acetolactate + CO2 <=> 2 Pyruvate (R00226, EC 2.2.1.6). Catalysed by acetolactate synthase I/II/III large subunit: KNV97_18555, KNV97_20885; acetolactate synthase I/III small subunit: ilvN (KNV97_20890); acetolactate synthase II small subunit: ilvM (KNV97_18560).
2. (S)-2-Acetolactate <=> 3-Hydroxy-3-methyl-2-oxobutanoic acid (R05071, EC 1.1.1.86). Catalysed by ketol-acid reductoisomerase: ilvC (KNV97_18385).
3. 3-Hydroxy-3-methyl-2-oxobutanoic acid => (R)-2,3-Dihydroxy-3-methylbutanoate. (R)-2,3-Dihydroxy-3-methylbutanoate + NADP+ <=> 3-Hydroxy-3-methyl-2-oxobutanoic acid + NADPH + H+ (R04440, EC 1.1.1.86). Catalysed by ketol-acid reductoisomerase: ilvC.
Alternative to steps 2-3: (S)-2-Acetolactate => (R)-2,3-Dihydroxy-3-methylbutanoate. (R)-2,3-Dihydroxy-3-methylbutanoate + NADP+ <=> (S)-2-Acetolactate + NADPH + H+ (R04439, EC 1.1.1.86). Catalysed by ketol-acid reductoisomerase: ilvC.
4. (R)-2,3-Dihydroxy-3-methylbutanoate => 3-Methyl-2-oxobutanoic acid. (R)-2,3-Dihydroxy-3-methylbutanoate <=> 3-Methyl-2-oxobutanoic acid + H2O (R04441, EC 4.2.1.9). Catalysed by dihydroxy-acid dehydratase: ilvD (KNV97_18565).
5. 3-Methyl-2-oxobutanoic acid <=> L-Valine. Reaction R01214.
6. New starting compound: 2-Oxobutanoate => (S)-2-Aceto-2-hydroxybutanoate. Pyruvate + 2-Oxobutanoate <=> (S)-2-Aceto-2-hydroxybutanoate + CO2 (R08648, EC 2.2.1.6). Catalysed by acetolactate synthase I/II/III large subunit: KNV97_18555, KNV97_20885; acetolactate synthase I/III small subunit: ilvN; acetolactate synthase II small subunit: ilvM.
7. (S)-2-Aceto-2-hydroxybutanoate <=> (R)-3-Hydroxy-3-methyl-2-oxopentanoate (R05069, EC 1.1.1.86). Catalysed by ketol-acid reductoisomerase: ilvC.
8. (R)-3-Hydroxy-3-methyl-2-oxopentanoate => (R)-2,3-Dihydroxy-3-methylpentanoate. (R)-2,3-Dihydroxy-3-methylpentanoate + NADP+ <=> (R)-3-Hydroxy-3-methyl-2-oxopentanoate + NADPH + H+ (R05068, EC 1.1.1.86). Catalysed by ketol-acid reductoisomerase: ilvC.
9. (R)-2,3-Dihydroxy-3-methylpentanoate => (S)-3-Methyl-2-oxopentanoic acid. (R)-2,3-Dihydroxy-3-methylpentanoate <=> (S)-3-Methyl-2-oxopentanoic acid + H2O (R05070, EC 4.2.1.9). Catalysed by dihydroxy-acid dehydratase: ilvD.
10. (S)-3-Methyl-2-oxopentanoic acid <=> L-Isoleucine. Reaction R02199.

## Lysine biosynthesis, succinyl-DAP pathway, aspartate => lysine (module M00016, complete in this genome)
1. L-Aspartate => 4-Phospho-L-aspartate. ATP + L-Aspartate <=> ADP + 4-Phospho-L-aspartate (R00480, EC 2.7.2.4). Catalysed by bifunctional aspartokinase / homoserine dehydrogenase 1: thrA (KNV97_15605).
2. 4-Phospho-L-aspartate => L-Aspartate 4-semialdehyde. Reaction R02291.
3. L-Aspartate 4-semialdehyde => (2S,4S)-4-Hydroxy-2,3,4,5-tetrahydrodipicolinate. Reaction R10147.
4. (2S,4S)-4-Hydroxy-2,3,4,5-tetrahydrodipicolinate => 2,3,4,5-Tetrahydrodipicolinate. 2,3,4,5-Tetrahydrodipicolinate + NAD+ + H2O <=> (2S,4S)-4-Hydroxy-2,3,4,5-tetrahydrodipicolinate + NADH + H+ (R04198, EC 1.17.1.8). Catalysed by 4-hydroxy-tetrahydrodipicolinate reductase: dapB (KNV97_15720). Alternatively: 2,3,4,5-Tetrahydrodipicolinate + NADP+ + H2O <=> (2S,4S)-4-Hydroxy-2,3,4,5-tetrahydrodipicolinate + NADPH + H+ (R04199, EC 1.17.1.8). Catalysed by 4-hydroxy-tetrahydrodipicolinate reductase: dapB.
5. 2,3,4,5-Tetrahydrodipicolinate => N-Succinyl-2-L-amino-6-oxoheptanedioate. Succinyl-CoA + 2,3,4,5-Tetrahydrodipicolinate + H2O <=> CoA + N-Succinyl-2-L-amino-6-oxoheptanedioate (R04365, EC 2.3.1.117). Catalysed by 2,3,4,5-tetrahydropyridine-2,6-dicarboxylate N-succinyltransferase: dapD (KNV97_15325).
6. N-Succinyl-2-L-amino-6-oxoheptanedioate => N-Succinyl-LL-2,6-diaminoheptanedioate. N-Succinyl-LL-2,6-diaminoheptanedioate + 2-Oxoglutarate <=> N-Succinyl-2-L-amino-6-oxoheptanedioate + L-Glutamate (R04475, EC 2.6.1.17). Catalysed by acetylornithine/N-succinyldiaminopimelate aminotransferase: KNV97_20195.
7. N-Succinyl-LL-2,6-diaminoheptanedioate => LL-2,6-Diaminoheptanedioate. N-Succinyl-LL-2,6-diaminoheptanedioate + H2O <=> Succinate + LL-2,6-Diaminoheptanedioate (R02734, EC 3.5.1.18). Catalysed by succinyl-diaminopimelate desuccinylase: dapE (KNV97_07210).
8. LL-2,6-Diaminoheptanedioate <=> meso-2,6-Diaminoheptanedioate (R02735, EC 5.1.1.7). Catalysed by diaminopimelate epimerase: dapF (KNV97_19270).
9. meso-2,6-Diaminoheptanedioate => L-Lysine. meso-2,6-Diaminoheptanedioate <=> L-Lysine + CO2 (R00451, EC 4.1.1.20). Catalysed by diaminopimelate decarboxylase: lysA (KNV97_19265).

## Shikimate pathway, phosphoenolpyruvate + erythrose-4P => chorismate (module M00022, complete in this genome)
1. Phosphoenolpyruvate + D-Erythrose 4-phosphate => 2-Dehydro-3-deoxy-D-arabino-heptonate 7-phosphate. Phosphoenolpyruvate + D-Erythrose 4-phosphate + H2O <=> 2-Dehydro-3-deoxy-D-arabino-heptonate 7-phosphate + Orthophosphate (R01826, EC 2.5.1.54). Catalysed by 3-deoxy-7-phosphoheptulonate synthase: aroG (KNV97_03940), KNV97_06265, KNV97_11145, KNV97_21680.
2. 2-Dehydro-3-deoxy-D-arabino-heptonate 7-phosphate => 3-Dehydroquinate. 2-Dehydro-3-deoxy-D-arabino-heptonate 7-phosphate <=> 3-Dehydroquinate + Orthophosphate (R03083, EC 4.2.3.4). Catalysed by 3-dehydroquinate synthase: aroB (KNV97_20160).
3. 3-Dehydroquinate => 3-Dehydroshikimate. 3-Dehydroquinate <=> 3-Dehydroshikimate + H2O (R03084, EC 4.2.1.10). Catalysed by 3-dehydroquinate dehydratase II: aroQ (KNV97_17635).
4. 3-Dehydroshikimate => Shikimate. Shikimate + NADP+ <=> 3-Dehydroshikimate + NADPH + H+ (R02413, EC 1.1.1.25). Catalysed by shikimate dehydrogenase: aroE (KNV97_18440).
5. Shikimate => Shikimate 3-phosphate. ATP + Shikimate <=> ADP + Shikimate 3-phosphate (R02412, EC 2.7.1.71). Catalysed by shikimate kinase: aroK (KNV97_20155).
6. Shikimate 3-phosphate => 5-O-(1-Carboxyvinyl)-3-phosphoshikimate. Phosphoenolpyruvate + Shikimate 3-phosphate <=> Orthophosphate + 5-O-(1-Carboxyvinyl)-3-phosphoshikimate (R03460, EC 2.5.1.19). Catalysed by 3-phosphoshikimate 1-carboxyvinyltransferase: aroA (KNV97_09490).
7. 5-O-(1-Carboxyvinyl)-3-phosphoshikimate => Chorismate. 5-O-(1-Carboxyvinyl)-3-phosphoshikimate <=> Chorismate + Orthophosphate (R01714, EC 4.2.3.5). Catalysed by chorismate synthase: aroC (KNV97_07430).

## Tryptophan biosynthesis, chorismate => tryptophan (module M00023, complete in this genome)
1. Chorismate => Anthranilate. Chorismate + Ammonia <=> Anthranilate + Pyruvate + H2O (R00985, EC 4.1.3.27). Catalysed by anthranilate synthase component I: KNV97_12260; anthranilate synthase component II: KNV97_12265. Alternatively: Chorismate + L-Glutamine <=> Anthranilate + Pyruvate + L-Glutamate (R00986, EC 4.1.3.27). Catalysed by anthranilate synthase component I: KNV97_12260; anthranilate synthase component II: KNV97_12265.
2. Anthranilate => N-(5-Phospho-D-ribosyl)anthranilate. N-(5-Phospho-D-ribosyl)anthranilate + Diphosphate <=> Anthranilate + 5-Phospho-alpha-D-ribose 1-diphosphate (R01073, EC 2.4.2.18). Catalysed by anthranilate phosphoribosyltransferase: trpD (KNV97_12270).
3. N-(5-Phospho-D-ribosyl)anthranilate <=> 1-(2-Carboxyphenylamino)-1-deoxy-D-ribulose 5-phosphate (R03509, EC 5.3.1.24). Catalysed by indole-3-glycerol phosphate synthase / phosphoribosylanthranilate isomerase: trpCF (KNV97_12275).
4. 1-(2-Carboxyphenylamino)-1-deoxy-D-ribulose 5-phosphate => Indoleglycerol phosphate. 1-(2-Carboxyphenylamino)-1-deoxy-D-ribulose 5-phosphate <=> Indoleglycerol phosphate + CO2 + H2O (R03508, EC 4.1.1.48). Catalysed by indole-3-glycerol phosphate synthase / phosphoribosylanthranilate isomerase: trpCF.
5. Indoleglycerol phosphate => L-Tryptophan. L-Serine + Indoleglycerol phosphate <=> L-Tryptophan + D-Glyceraldehyde 3-phosphate + H2O (R02722, EC 4.2.1.20). Catalysed by tryptophan synthase alpha chain: trpA (KNV97_12285); tryptophan synthase beta chain: trpB (KNV97_12280).

## Glycolysis, core module involving three-carbon compounds (module M00002, complete in this genome)
1. Glycerone phosphate <=> D-Glyceraldehyde 3-phosphate. D-Glyceraldehyde 3-phosphate <=> Glycerone phosphate (R01015, EC 5.3.1.1). Catalysed by triosephosphate isomerase (TIM): tpiA (KNV97_19970).
2. D-Glyceraldehyde 3-phosphate <=> 3-Phospho-D-glyceroyl phosphate. D-Glyceraldehyde 3-phosphate + Orthophosphate + NAD+ <=> 3-Phospho-D-glyceroyl phosphate + NADH + H+ (R01061, EC 1.2.1.12). Catalysed by glyceraldehyde 3-phosphate dehydrogenase (phosphorylating): KNV97_03410, gap (KNV97_13400).
3. 3-Phospho-D-glyceroyl phosphate <=> 3-Phospho-D-glycerate. ATP + 3-Phospho-D-glycerate <=> ADP + 3-Phospho-D-glyceroyl phosphate (R01512, EC 2.7.2.3). Catalysed by phosphoglycerate kinase: KNV97_16605.
4. 3-Phospho-D-glycerate <=> 2-Phospho-D-glycerate. 2-Phospho-D-glycerate <=> 3-Phospho-D-glycerate (R01518, EC 5.4.2.12). Catalysed by 2,3-bisphosphoglycerate-independent phosphoglycerate mutase: gpmM (KNV97_17420).
5. 2-Phospho-D-glycerate <=> Phosphoenolpyruvate. 2-Phospho-D-glycerate <=> Phosphoenolpyruvate + H2O (R00658, EC 4.2.1.11). Catalysed by enolase 1/2/3: eno (KNV97_21045).
6. Phosphoenolpyruvate => Pyruvate. ATP + Pyruvate <=> ADP + Phosphoenolpyruvate (R00200, EC 2.7.1.40). Catalysed by pyruvate kinase: pyk (KNV97_08110), pykF (KNV97_16570).

## Ornithine biosynthesis, glutamate => ornithine (module M00028, complete in this genome)
1. L-Glutamate => N-Acetyl-L-glutamate. Acetyl-CoA + L-Glutamate <=> CoA + N-Acetyl-L-glutamate (R00259, EC 2.3.1.1). Catalysed by argininosuccinate lyase / amino-acid N-acetyltransferase: argH (KNV97_20105); amino-acid N-acetyltransferase: argA (KNV97_15290).
2. N-Acetyl-L-glutamate => N-Acetyl-L-glutamate 5-phosphate. ATP + N-Acetyl-L-glutamate <=> ADP + N-Acetyl-L-glutamate 5-phosphate (R02649, EC 2.7.2.8). Catalysed by acetylglutamate kinase: argB (KNV97_20095).
3. N-Acetyl-L-glutamate 5-phosphate => N-Acetyl-L-glutamate 5-semialdehyde. N-Acetyl-L-glutamate 5-semialdehyde + Orthophosphate + NADP+ <=> N-Acetyl-L-glutamate 5-phosphate + NADPH + H+ (R03443, EC 1.2.1.38). Catalysed by N-acetyl-gamma-glutamyl-phosphate reductase: argC (KNV97_20090).
4. N-Acetyl-L-glutamate 5-semialdehyde => N-Acetylornithine. N-Acetylornithine + 2-Oxoglutarate <=> N-Acetyl-L-glutamate 5-semialdehyde + L-Glutamate (R02283, EC 2.6.1.11). Catalysed by acetylornithine/N-succinyldiaminopimelate aminotransferase: KNV97_20195.
5. N-Acetylornithine => L-Ornithine. N-Acetylornithine + H2O <=> Acetate + L-Ornithine (R00669, EC 3.5.1.16). Catalysed by acetylornithine deacetylase: argE (KNV97_20085).

## Cysteine biosynthesis, serine => cysteine (module M00021, complete in this genome)
1. L-Serine => O-Acetyl-L-serine. L-Serine + Acetyl-CoA <=> O-Acetyl-L-serine + CoA (R00586, EC 2.3.1.30). Catalysed by serine O-acetyltransferase: cysE (KNV97_20070).
2. O-Acetyl-L-serine + Hydrogen sulfide => L-Cysteine. O-Acetyl-L-serine + Hydrogen sulfide <=> L-Cysteine + Acetate (R00897, EC 2.5.1.47). Catalysed by cysteine synthase: KNV97_08490, cysK (KNV97_14315).

## Phenylalanine biosynthesis, chorismate => phenylpyruvate => phenylalanine (module M00024, complete in this genome)
1. Chorismate <=> Prephenate (R01715, EC 5.4.99.5). Catalysed by chorismate mutase / prephenate dehydratase: pheA (KNV97_06310), pheA (KNV97_21725); chorismate mutase / prephenate dehydrogenase: tyrA (KNV97_06270), tyrA (KNV97_21685).
2. Prephenate => Phenylpyruvate. Prephenate <=> Phenylpyruvate + H2O + CO2 (R01373, EC 4.2.1.51). Catalysed by chorismate mutase / prephenate dehydratase: pheA.
3. Phenylpyruvate => L-Phenylalanine. Reaction R00694.

## Citrate cycle, first carbon oxidation, oxaloacetate => 2-oxoglutarate (module M00010, complete in this genome)
1. Oxaloacetate + Acetyl-CoA => Citrate. Citrate + CoA <=> Acetyl-CoA + H2O + Oxaloacetate (R00351, EC 2.3.3.5). Catalysed by 2-methylcitrate synthase: prpC (KNV97_10545).
2. Citrate => Isocitrate. Citrate <=> cis-Aconitate + H2O (R01325, EC 4.2.1.3). Catalysed by aconitate hydratase 2 / 2-methylisocitrate dehydratase: acnB (KNV97_21295); aconitate hydratase A / 2-methylisocitrate dehydratase: acnA (KNV97_16355). Then: Isocitrate <=> cis-Aconitate + H2O (R01900, EC 4.2.1.3). Catalysed by aconitate hydratase 2 / 2-methylisocitrate dehydratase: acnB; aconitate hydratase A / 2-methylisocitrate dehydratase: acnA. Alternatively: Citrate <=> Isocitrate (R01324, EC 4.2.1.3). Catalysed by aconitate hydratase 2 / 2-methylisocitrate dehydratase: acnB; aconitate hydratase A / 2-methylisocitrate dehydratase: acnA.
3. Isocitrate => 2-Oxoglutarate. Reaction R01899 then R00268 or R00267 or R00709.

## Methionine biosynthesis, aspartate => homoserine => methionine (module M00017, partly present)
1. L-Aspartate => 4-Phospho-L-aspartate. Reaction R00480 (thrA), as in step 1 of module M00016.
2. 4-Phospho-L-aspartate => L-Aspartate 4-semialdehyde. Reaction R02291.
3. L-Aspartate 4-semialdehyde => L-Homoserine. L-Homoserine + NAD+ <=> L-Aspartate 4-semialdehyde + NADH + H+ (R01773, EC 1.1.1.3). Catalysed by bifunctional aspartokinase / homoserine dehydrogenase 1: thrA. Alternatively: L-Homoserine + NADP+ <=> L-Aspartate 4-semialdehyde + NADPH + H+ (R01775, EC 1.1.1.3). Catalysed by bifunctional aspartokinase / homoserine dehydrogenase 1: thrA.
4. L-Homoserine => O-Succinyl-L-homoserine. Succinyl-CoA + L-Homoserine <=> CoA + O-Succinyl-L-homoserine (R01777, EC 2.3.1.46). Catalysed by homoserine O-succinyltransferase/O-acetyltransferase: metA (KNV97_11750).
5. O-Succinyl-L-homoserine => L-Cystathionine. O-Succinyl-L-homoserine + L-Cysteine <=> L-Cystathionine + Succinate (R03260, EC 2.5.1.48). Catalysed by cystathionine gamma-synthase: KNV97_19910.
6. From the product of step 3: L-Homoserine => O-Phospho-L-homoserine. ATP + L-Homoserine <=> ADP + O-Phospho-L-homoserine (R01771, EC 2.7.1.39). Catalysed by homoserine kinase: thrB (KNV97_15600).
7. O-Phospho-L-homoserine => L-Cystathionine. Reaction R13363.
8. L-Cystathionine => L-Homocysteine. Reaction R01286.
9. L-Homocysteine => L-Methionine. 5-Methyltetrahydrofolate + L-Homocysteine <=> Tetrahydrofolate + L-Methionine (R00946, EC 2.1.1.13). Catalysed by 5-methyltetrahydrofolate--homocysteine methyltransferase: metH (KNV97_17070). Alternatively: 5-Methyltetrahydropteroyltri-L-glutamate + L-Homocysteine <=> Tetrahydropteroyltri-L-glutamate + L-Methionine (R04405, EC 2.1.1.14). Catalysed by 5-methyltetrahydropteroyltriglutamate--homocysteine methyltransferase: KNV97_00945.

## Histidine biosynthesis, PRPP => histidine (module M00026, partly present)
1. 5-Phospho-alpha-D-ribose 1-diphosphate => 1-(5-Phospho-D-ribosyl)-ATP. 1-(5-Phospho-D-ribosyl)-ATP + Diphosphate <=> ATP + 5-Phospho-alpha-D-ribose 1-diphosphate (R01071, EC 2.4.2.17). Catalysed by ATP phosphoribosyltransferase: hisG (KNV97_09405).
2. 1-(5-Phospho-D-ribosyl)-ATP => Phosphoribosyl-AMP. Reaction R04035.
3. Phosphoribosyl-AMP => 5-(5-Phospho-D-ribosylaminoformimino)-1-(5-phosphoribosyl)-imidazole-4-carboxamide. Reaction R04037.
4. 5-(5-Phospho-D-ribosylaminoformimino)-1-(5-phosphoribosyl)-imidazole-4-carboxamide <=> N-(5'-Phospho-D-1'-ribulosylformimino)-5-amino-1-(5''-phospho-D-ribosyl)-4-imidazolecarboxamide (R04640, EC 5.3.1.16). Catalysed by phosphoribosylformimino-5-aminoimidazole carboxamide ribotide isomerase: hisA (KNV97_09430).
5. N-(5'-Phospho-D-1'-ribulosylformimino)-5-amino-1-(5''-phospho-D-ribosyl)-4-imidazolecarboxamide => D-erythro-1-(Imidazol-4-yl)glycerol 3-phosphate. N-(5'-Phospho-D-1'-ribulosylformimino)-5-amino-1-(5''-phospho-D-ribosyl)-4-imidazolecarboxamide + L-Glutamine <=> D-erythro-1-(Imidazol-4-yl)glycerol 3-phosphate + 1-(5'-Phosphoribosyl)-5-amino-4-imidazolecarboxamide + L-Glutamate (R04558, EC 4.3.2.10). Catalysed by imidazole glycerol-phosphate synthase subunit HisF: hisF (KNV97_09435).
6. D-erythro-1-(Imidazol-4-yl)glycerol 3-phosphate => 3-(Imidazol-4-yl)-2-oxopropyl phosphate. D-erythro-1-(Imidazol-4-yl)glycerol 3-phosphate <=> 3-(Imidazol-4-yl)-2-oxopropyl phosphate + H2O (R03457, EC 4.2.1.19). Catalysed by imidazoleglycerol-phosphate dehydratase / histidinol-phosphatase: hisB (KNV97_09420).
7. 3-(Imidazol-4-yl)-2-oxopropyl phosphate => L-Histidinol phosphate. Reaction R03243.
8. L-Histidinol phosphate => L-Histidinol. L-Histidinol phosphate + H2O <=> L-Histidinol + Orthophosphate (R03013, EC 3.1.3.15). Catalysed by imidazoleglycerol-phosphate dehydratase / histidinol-phosphatase: hisB.
9. L-Histidinol => L-Histidinal. L-Histidinol + NAD+ <=> L-Histidinal + NADH + H+ (R03012, EC 1.1.1.23). Catalysed by histidinol dehydrogenase: hisD (KNV97_09410).
10. L-Histidinal => L-Histidine. L-Histidinal + H2O + NAD+ <=> L-Histidine + NADH + H+ (R01163, EC 1.1.1.23). Catalysed by histidinol dehydrogenase: hisD.

## Pentose phosphate pathway, non-oxidative phase, fructose-6P => ribose-5P (module M00007, partly present)
1. D-Fructose 6-phosphate + D-Glyceraldehyde 3-phosphate <=> D-Erythrose 4-phosphate + D-Xylulose 5-phosphate (R01067, EC 2.2.1.1). Catalysed by transketolase: tkt (KNV97_02140), tkt (KNV97_16630).
2. D-Erythrose 4-phosphate + D-Fructose 6-phosphate <=> Sedoheptulose 7-phosphate + D-Glyceraldehyde 3-phosphate. Reaction R08575.
3. Sedoheptulose 7-phosphate + D-Glyceraldehyde 3-phosphate <=> D-Ribose 5-phosphate + D-Xylulose 5-phosphate (R01641, EC 2.2.1.1). Catalysed by transketolase: tkt.
4. D-Xylulose 5-phosphate <=> D-Ribulose 5-phosphate. Reaction R01529.
5. D-Ribulose 5-phosphate <=> D-Ribose 5-phosphate. D-Ribose 5-phosphate <=> D-Ribulose 5-phosphate (R01056, EC 5.3.1.6). Catalysed by ribose 5-phosphate isomerase A: rpiA (KNV97_20900).

## Isoleucine biosynthesis, pyruvate => 2-oxobutanoate (module M00535, partly present)
1. Pyruvate => (R)-2-Methylmalate. Reaction R07399.
2. (R)-2-Methylmalate => 2-Methylmaleate. (R)-2-Methylmalate <=> 2-Methylmaleate + H2O (R03896, EC 4.2.1.35). Catalysed by 3-isopropylmalate/(R)-2-methylmalate dehydratase large subunit: leuC (KNV97_20850); 3-isopropylmalate/(R)-2-methylmalate dehydratase small subunit: leuD (KNV97_20845).
3. 2-Methylmaleate => D-erythro-3-Methylmalate. 2-Methylmaleate + H2O <=> D-erythro-3-Methylmalate (R03898, EC 4.2.1.35). Catalysed by 3-isopropylmalate/(R)-2-methylmalate dehydratase large subunit: leuC; 3-isopropylmalate/(R)-2-methylmalate dehydratase small subunit: leuD.
4. D-erythro-3-Methylmalate => 2-Oxobutanoate. 2-Oxobutanoate + CO2 + NADH + H+ <=> D-erythro-3-Methylmalate + NAD+ (R00994, EC 1.1.1.85). Catalysed by 3-isopropylmalate dehydrogenase: leuB (KNV97_20855).

## Cysteine biosynthesis, methionine => cysteine (module M00609, partly present)
1. L-Methionine => S-Adenosyl-L-methionine. Orthophosphate + Diphosphate + S-Adenosyl-L-methionine <=> ATP + L-Methionine + H2O (R00177, EC 2.5.1.6). Catalysed by S-adenosylmethionine synthetase: metK (KNV97_16635).
2. S-Adenosyl-L-methionine => S-Adenosyl-L-homocysteine. Reaction R10404.
3. S-Adenosyl-L-homocysteine => S-Ribosyl-L-homocysteine. S-Adenosyl-L-homocysteine + H2O <=> S-Ribosyl-L-homocysteine + Adenine (R00194, EC 3.2.2.9). Catalysed by adenosylhomocysteine nucleosidase: mtnN (KNV97_15670).
4. S-Ribosyl-L-homocysteine => L-Homocysteine. S-Ribosyl-L-homocysteine <=> (S)-4,5-Dihydroxypentane-2,3-dione + L-Homocysteine (R01291, EC 4.4.1.21). Catalysed by S-ribosylhomocysteine lyase: luxS (KNV97_15935).
5. L-Homocysteine => L-Cystathionine. Reaction R10305.
6. L-Cystathionine => L-Cysteine. Reaction R01001.

## Serine biosynthesis, glycerate-3P => serine (module M00020, partly present)
1. 3-Phospho-D-glycerate <=> 3-Phosphonooxypyruvate. Reaction R01513.
2. 3-Phosphonooxypyruvate <=> O-Phospho-L-serine. O-Phospho-L-serine + 2-Oxoglutarate <=> 3-Phosphonooxypyruvate + L-Glutamate (R04173, EC 2.6.1.52). Catalysed by phosphoserine aminotransferase: serC (KNV97_12420).
3. O-Phospho-L-serine => L-Serine. O-Phospho-L-serine + H2O <=> L-Serine + Orthophosphate (R00582, EC 3.1.3.3). Catalysed by phosphoserine phosphatase: serB (KNV97_15510).

## Formaldehyde assimilation, ribulose monophosphate pathway (module M00345, partly present)
1. D-Ribulose 5-phosphate + Formaldehyde <=> D-arabino-Hex-3-ulose 6-phosphate. Reaction R05338.
2. D-arabino-Hex-3-ulose 6-phosphate <=> D-Fructose 6-phosphate. Reaction R05339.
3. D-Fructose 6-phosphate <=> D-Fructose 1,6-bisphosphate. ATP + D-Fructose 6-phosphate <=> ADP + D-Fructose 1,6-bisphosphate (R00756, EC 2.7.1.11). Catalysed by 6-phosphofructokinase 1: pfkA (KNV97_19885).
4. D-Fructose 1,6-bisphosphate <=> D-Glyceraldehyde 3-phosphate. D-Fructose 1,6-bisphosphate <=> Glycerone phosphate + D-Glyceraldehyde 3-phosphate (R01068, EC 4.1.2.13). Catalysed by fructose-bisphosphate aldolase, class II: fbaA (KNV97_16600).

## Arginine biosynthesis, ornithine => arginine (module M00844, partly present)
1. Carbamoyl phosphate + L-Ornithine => L-Citrulline. Carbamoyl phosphate + L-Ornithine <=> Orthophosphate + L-Citrulline (R01398, EC 2.1.3.3). Catalysed by ornithine carbamoyltransferase: KNV97_20705.
2. L-Citrulline + L-Aspartate => N-(L-Arginino)succinate. Reaction R01954.
3. N-(L-Arginino)succinate => L-Arginine + Fumarate. N-(L-Arginino)succinate <=> Fumarate + L-Arginine (R01086, EC 4.3.2.1). Catalysed by argininosuccinate lyase / amino-acid N-acetyltransferase: argH.

## Further reactions
N-Acetyl-L-citrulline => L-Citrulline. N-Acetyl-L-citrulline + H2O <=> Acetate + L-Citrulline (R09107, EC 3.5.1.16). Catalysed by acetylornithine deacetylase: argE.
L-Threonine => 2-Oxobutanoate. L-Threonine <=> 2-Oxobutanoate + Ammonia (R00996, EC 4.3.1.19). Catalysed by threonine dehydratase: ilvA (KNV97_18570).
O-Phospho-L-homoserine => L-Threonine. O-Phospho-L-homoserine + H2O <=> L-Threonine + Orthophosphate (R01466, EC 4.2.3.1). Catalysed by threonine synthase: thrC (KNV97_15595).
L-Glutamate => L-Glutamyl 5-phosphate. ATP + L-Glutamate <=> ADP + L-Glutamyl 5-phosphate (R00239, EC 2.7.2.11). Catalysed by glutamate 5-kinase: proB (KNV97_06545).
Prephenate => 3-(4-Hydroxyphenyl)pyruvate. Prephenate + NAD+ <=> 3-(4-Hydroxyphenyl)pyruvate + CO2 + NADH + H+ (R01728, EC 1.3.1.12). Catalysed by chorismate mutase / prephenate dehydrogenase: tyrA.
L-Arogenate => L-Phenylalanine. L-Arogenate <=> L-Phenylalanine + H2O + CO2 (R00691, EC 4.2.1.51). Catalysed by chorismate mutase / prephenate dehydratase: pheA.
3-Methyl-2-oxobutanoic acid => alpha-Isopropylmalate. alpha-Isopropylmalate + CoA <=> Acetyl-CoA + 3-Methyl-2-oxobutanoic acid + H2O (R01213, EC 2.3.3.13). Catalysed by 2-isopropylmalate synthase: KNV97_08750, leuA (KNV97_20860).
alpha-Isopropylmalate => (2R,3S)-3-Isopropylmalate. (2R,3S)-3-Isopropylmalate <=> alpha-Isopropylmalate (R10170, EC 4.2.1.33). Catalysed by 3-isopropylmalate/(R)-2-methylmalate dehydratase large subunit: leuC; 3-isopropylmalate/(R)-2-methylmalate dehydratase small subunit: leuD.
(2R,3S)-3-Isopropylmalate => 4-Methyl-2-oxopentanoate. (2R,3S)-3-Isopropylmalate + NAD+ <=> 4-Methyl-2-oxopentanoate + CO2 + NADH + H+ (R10052, EC 1.1.1.85). Catalysed by 3-isopropylmalate dehydrogenase: leuB.
L-Aspartate => L-Asparagine. ATP + L-Aspartate + L-Glutamine + H2O <=> AMP + Diphosphate + L-Asparagine + L-Glutamate (R00578, EC 6.3.5.4). Catalysed by asparagine synthase (glutamine-hydrolysing): asnB (KNV97_14205).
L-Glutamate => L-Glutamine. ATP + L-Glutamate + Ammonia <=> ADP + Orthophosphate + L-Glutamine (R00253, EC 6.3.1.2). Catalysed by glutamine synthetase: glnA (KNV97_19585).
L-Glutamine => L-Glutamate. 2 L-Glutamate + NADP+ <=> L-Glutamine + 2-Oxoglutarate + NADPH + H+ (R00114, EC 1.4.1.13). Catalysed by glutamate synthase (NADPH) large chain: gltB (KNV97_15645), gltB (KNV97_15655).
Glycine <=> L-Serine. 5,10-Methylenetetrahydrofolate + Glycine + H2O <=> Tetrahydrofolate + L-Serine (R00945, EC 2.1.2.1). Catalysed by glycine hydroxymethyltransferase: KNV97_14435.
L-Serine => Pyruvate. L-Serine <=> Pyruvate + Ammonia (R00220, EC 4.3.1.17, 4.3.1.19). Catalysed by L-serine dehydratase: KNV97_13155; threonine dehydratase: ilvA.
O-Phospho-L-serine => L-Cysteine. O-Phospho-L-serine + Hydrogen sulfide <=> L-Cysteine + Orthophosphate (R07274, EC 2.5.1.47). Catalysed by cysteine synthase: KNV97_08490, cysK.
L-Histidinol => L-Histidine. L-Histidinol + 2 NAD+ + H2O <=> L-Histidine + 2 NADH + 2 H+ (R01158, EC 1.1.1.23). Catalysed by histidinol dehydrogenase: hisD.

## Modules complete in this genome
Valine/isoleucine biosynthesis, pyruvate => valine / 2-oxobutanoate => isoleucine (M00019)
Cysteine biosynthesis, serine => cysteine (M00021)
Shikimate pathway, phosphoenolpyruvate + erythrose-4P => chorismate (M00022)
Tryptophan biosynthesis, chorismate => tryptophan (M00023)
Phenylalanine biosynthesis, chorismate => phenylpyruvate => phenylalanine (M00024)
Tyrosine biosynthesis, chorismate => HPP => tyrosine (M00025)
Ornithine biosynthesis, glutamate => ornithine (M00028)
Ectoine biosynthesis, aspartate => ectoine (M00033)
Citrate cycle, first carbon oxidation, oxaloacetate => 2-oxoglutarate (M00010)
Glycolysis, core module involving three-carbon compounds (M00002)
Proline biosynthesis, glutamate => proline (M00015)
Lysine biosynthesis, succinyl-DAP pathway, aspartate => lysine (M00016)
Isoleucine biosynthesis, threonine => 2-oxobutanoate => isoleucine (M00570)
Leucine biosynthesis, 2-oxoisovalerate => 2-oxoisocaproate (M00432)
